coenzyme A biosynthesis I (prokaryotic) in Bilophila wadsworthia ATCC 49260
Subsystem of Generated by homology with MetaCyc database (JunGeng/Microbiota-D3), a genome-scale metabolic model of Bilophila wadsworthia ATCC 49260. It holds 3 reactions and 2 genes.

reaction | equation | compartment | EC | gene rule | PMID
P-PANTOCYSLIG-RXN: phosphopantothenoylcysteine synthetase | (R)-4'-phosphopantothenate + CTP + L-cysteine => CMP + diphosphate + H+ + (R)-4'-phosphopantothenoyl-L-cysteine | system | 6.3.2.5 | WP_029437049.1 | -
P-PANTOCYSDECARB-RXN: phosphopantothenoylcysteine decarboxylase;4'-phosphopantothenoylcysteine decarboxylase | H+ + (R)-4'-phosphopantothenoyl-L-cysteine => CO2 + 4'-phosphopantetheine | system | 4.1.1.36 | WP_029437049.1 | -
PANTEPADENYLYLTRAN-RXN: 4'-phosphopantetheine adenylyltransferase;pantetheine-phosphate adenylyltransferase;4'-phosphopantotheine adenylyltransferase | ATP + 4'-phosphopantetheine + H+ => 3'-dephospho-CoA + diphosphate | system | 2.7.7.3 | WP_005027011.1 | -

Genes: WP_029437049.1, WP_005027011.1